# Toluene degradation - Sinorhizobium meliloti 2011
KEGG pathway smel00623
Organism: Sinorhizobium meliloti 2011 (Prokaryotes > Bacteria > Alphaproteobacteria > Sinorhizobium)
Genes are placed on KEGG's reference pathway by orthology. The organism may not use every step.
Class: Metabolism > Xenobiotics biodegradation and metabolism

## Reactions
3-Chloro-2-methyldienelactone => 3-Chloro-2-methylmaleylacetate. 3-Chloro-2-methyldienelactone + H2O <=> 3-Chloro-2-methylmaleylacetate (R09220, EC 3.1.1.45). Catalysed by carboxymethylenebutenolidase: SM2011_c00817.
2-Chloro-5-methyl-cis-dienelactone => 2-Chloro-5-methylmaleylacetate. 2-Chloro-5-methyl-cis-dienelactone + H2O <=> 2-Chloro-5-methylmaleylacetate (R09222, EC 3.1.1.45). Catalysed by carboxymethylenebutenolidase: SM2011_c00817.

## Compounds on the reference map, across all species
Succinyl-CoA; 4-Hydroxybenzoate; Benzoate; 3,4-Dihydroxybenzoate; Benzaldehyde; Benzoyl-CoA; Benzyl alcohol; 3-Hydroxybenzoate; 4-Hydroxybenzaldehyde; Toluene; 3-Cresol; 4-Cresol; o-Cresol; 4-Sulfobenzoate; 2,3-Dihydroxytoluene; 3-Hydroxybenzaldehyde; 3-Hydroxybenzyl alcohol; 3-Methyl-cis,cis-hexadienedioate; 3-Methylmuconolactone; 4-Methylmuconolactone; Toluene-cis-dihydrodiol; Toluene-4-sulfonate; 4-Sulfobenzyl alcohol; 4-Sulfobenzaldehyde; 4-Methylcatechol; Benzylsuccinate; Benzylsuccinyl-CoA; E-Phenylitaconyl-CoA; (2S)-[(R)-Hydroxy(phenyl)methyl]succinyl-CoA; (S)-2-Benzoylsuccinyl-CoA; 2,4-Dimethylphenol; 2,4-Dichlorotoluene; 4,6-Dichloro-3-methyl-cis-1,2-dihydroxycyclohexa-3,5-diene; 4,6-Dichloro-3-methylcatechol; 3,5-Dichloro-2-methylmuconate; 2-Chloro-5-methyl-cis-dienelactone; 2-Chloro-5-methylmaleylacetate; 5-Methylmaleylacetate; 2-Methyl-3-oxoadipate; 3,5-Dichloro-2-methylmuconolactone; 3-Chloro-2-methyldienelactone; 3-Chloro-2-methylmaleylacetate; 4-Methyl-3-oxoadipate-enol-lactone; 4-Methyl-3-oxoadipate; 4-Hydroxy-3-methylbenzaldehyde; 4-Hydroxy-3-methylbenzoate; 4-Hydroxyisophthalate

## Related pathways
Benzoate degradation; Xylene degradation
